One subsystem of DrugDeletion (sysbiolux/ISB705MetabolicNetworkModeling), a genome-scale metabolic model of Homo sapiens: 1014 reactions and 154 genes (part 2 of 6).

reaction | equation | compartment | EC | gene rule | PMID
Resistance-Nodulation-Cell Division (Rnd) Tcdb:2.A.60.1.14 | Bicarbonate [extracellular space] + Histamine [cytosol] + 1-(S-Glutathionyl)-2,4-Dinitrobenzene [extracellular space] -> Bicarbonate [cytosol] + Histamine [extracellular space] + 1-(S-Glutathionyl)-2,4-Dinitrobenzene [cytosol] | several | - | SLCO1A2 | 14579113
Resistance-Nodulation-Cell Division (Rnd) Tcdb:2.A.60.1.14 | Bicarbonate [cytosol] + Cholate [extracellular space] + 1-(S-Glutathionyl)-2,4-Dinitrobenzene [cytosol] -> Bicarbonate [extracellular space] + Cholate [cytosol] + 1-(S-Glutathionyl)-2,4-Dinitrobenzene [extracellular space] | several | - | SLCO1A2 | 11076394, 11076396, 14579113
Resistance-Nodulation-Cell Division (Rnd) Tcdb:2.A.60.1.14 | Bicarbonate [extracellular space] + Norepinephrine [cytosol] + 1-(S-Glutathionyl)-2,4-Dinitrobenzene [extracellular space] -> Bicarbonate [cytosol] + Norepinephrine [extracellular space] + 1-(S-Glutathionyl)-2,4-Dinitrobenzene [cytosol] | several | - | SLCO1A2 | 14579113
Resistance-Nodulation-Cell Division (Rnd) Tcdb:2.A.60.1.14 | Bicarbonate [cytosol] + Chenodeoxycholate [extracellular space] + 1-(S-Glutathionyl)-2,4-Dinitrobenzene [cytosol] -> Bicarbonate [extracellular space] + Chenodeoxycholate [cytosol] + 1-(S-Glutathionyl)-2,4-Dinitrobenzene [extracellular space] | several | - | SLCO1A2 | 11076394, 11076396, 14579113
Resistance-Nodulation-Cell Division (Rnd) Tcdb:2.A.60.1.14 | Bicarbonate [extracellular space] + Serotonin [cytosol] + 1-(S-Glutathionyl)-2,4-Dinitrobenzene [extracellular space] -> Bicarbonate [cytosol] + Serotonin [extracellular space] + 1-(S-Glutathionyl)-2,4-Dinitrobenzene [cytosol] | several | - | SLCO1A2 | 14579113
Resistance-Nodulation-Cell Division (Rnd) Tcdb:2.A.60.1.14 | Bicarbonate [cytosol] + Taurochenodeoxycholate [extracellular space] + 1-(S-Glutathionyl)-2,4-Dinitrobenzene [cytosol] -> Bicarbonate [extracellular space] + Taurochenodeoxycholate [cytosol] + 1-(S-Glutathionyl)-2,4-Dinitrobenzene [extracellular space] | several | - | SLCO1A2 | 11076394, 11076396, 14579113
Resistance-Nodulation-Cell Division (Rnd) Tcdb:2.A.60.1.14 | Bicarbonate [extracellular space] + Acetylcholine [cytosol] + 1-(S-Glutathionyl)-2,4-Dinitrobenzene [extracellular space] -> Bicarbonate [cytosol] + Acetylcholine [extracellular space] + 1-(S-Glutathionyl)-2,4-Dinitrobenzene [cytosol] | several | - | SLCO1A2 | 14579113
Resistance-Nodulation-Cell Division (Rnd) Tcdb:2.A.60.1.14 | Bicarbonate [cytosol] + 1-(S-Glutathionyl)-2,4-Dinitrobenzene [cytosol] + Lithocholate [extracellular space] -> Bicarbonate [extracellular space] + 1-(S-Glutathionyl)-2,4-Dinitrobenzene [extracellular space] + Lithocholate [cytosol] | several | - | SLCO1A2 | 11076394, 11076396, 14579113
Resistance-Nodulation-Cell Division (Rnd) Tcdb:2.A.60.1.14 | Bicarbonate [extracellular space] + Dopamine [cytosol] + 1-(S-Glutathionyl)-2,4-Dinitrobenzene [extracellular space] -> Bicarbonate [cytosol] + Dopamine [extracellular space] + 1-(S-Glutathionyl)-2,4-Dinitrobenzene [cytosol] | several | - | SLCO1A2 | 14579113
Resistance-Nodulation-Cell Division (Rnd) Tcdb:2.A.60.1.14 | Bicarbonate [cytosol] + Glycoursodeoxycholate [extracellular space] + 1-(S-Glutathionyl)-2,4-Dinitrobenzene [cytosol] -> Bicarbonate [extracellular space] + Glycoursodeoxycholate [cytosol] + 1-(S-Glutathionyl)-2,4-Dinitrobenzene [extracellular space] | several | - | SLCO1A2 | 11076394, 11076396, 14579113
Resistance-Nodulation-Cell Division (Rnd) Tcdb:2.A.60.1.14 | Bicarbonate [extracellular space] + Histamine [cytosol] + S-Glutathionyl-Ethacrynic-Acid [extracellular space] -> Bicarbonate [cytosol] + Histamine [extracellular space] + S-Glutathionyl-Ethacrynic-Acid [cytosol] | several | - | SLCO1A2 | 14579113
Resistance-Nodulation-Cell Division (Rnd) Tcdb:2.A.60.1.14 | Bicarbonate [cytosol] + S-Glutathionyl-Ethacrynic-Acid [cytosol] + Lithocholate [extracellular space] -> Bicarbonate [extracellular space] + S-Glutathionyl-Ethacrynic-Acid [extracellular space] + Lithocholate [cytosol] | several | - | SLCO1A2 | 11076394, 11076396, 14579113
Resistance-Nodulation-Cell Division (Rnd) Tcdb:2.A.60.1.14 | Bicarbonate [extracellular space] + Norepinephrine [cytosol] + S-Glutathionyl-Ethacrynic-Acid [extracellular space] -> Bicarbonate [cytosol] + Norepinephrine [extracellular space] + S-Glutathionyl-Ethacrynic-Acid [cytosol] | several | - | SLCO1A2 | 14579113
Resistance-Nodulation-Cell Division (Rnd) Tcdb:2.A.60.1.14 | Bicarbonate [cytosol] + Glycolithocholate [extracellular space] + S-Glutathionyl-Ethacrynic-Acid [cytosol] -> Bicarbonate [extracellular space] + Glycolithocholate [cytosol] + S-Glutathionyl-Ethacrynic-Acid [extracellular space] | several | - | SLCO1A2 | 11076394, 11076396, 14579113
Resistance-Nodulation-Cell Division (Rnd) Tcdb:2.A.60.1.14 | Bicarbonate [extracellular space] + Serotonin [cytosol] + S-Glutathionyl-Ethacrynic-Acid [extracellular space] -> Bicarbonate [cytosol] + Serotonin [extracellular space] + S-Glutathionyl-Ethacrynic-Acid [cytosol] | several | - | SLCO1A2 | 14579113
Resistance-Nodulation-Cell Division (Rnd) Tcdb:2.A.60.1.14 | Bicarbonate [cytosol] + S-Glutathionyl-Ethacrynic-Acid [cytosol] + Ursodeoxycholate [extracellular space] -> Bicarbonate [extracellular space] + S-Glutathionyl-Ethacrynic-Acid [extracellular space] + Ursodeoxycholate [cytosol] | several | - | SLCO1A2 | 11076394, 11076396, 14579113
Transport of Bile Acid, Ursodeoxycholate, Active Transport | H2O [cytosol] + ATP [cytosol] + Ursodeoxycholate [cytosol] -> H+ [cytosol] + ADP [cytosol] + Orthophosphate [cytosol] + Ursodeoxycholate [extracellular space] | several | - | ABCC3 or ABCB11 or ABCC3 or ABCC3 or ABCC2 or ABCC4 | 19498215
Resistance-Nodulation-Cell Division (Rnd) Tcdb:2.A.60.1.14 | Bicarbonate [extracellular space] + Acetylcholine [cytosol] + S-Glutathionyl-Ethacrynic-Acid [extracellular space] -> Bicarbonate [cytosol] + Acetylcholine [extracellular space] + S-Glutathionyl-Ethacrynic-Acid [cytosol] | several | - | SLCO1A2 | 14579113
Resistance-Nodulation-Cell Division (Rnd) Tcdb:2.A.60.1.14 | Bicarbonate [cytosol] + Sulfochenodeoxycholate [extracellular space] + S-Glutathionyl-Ethacrynic-Acid [cytosol] -> Bicarbonate [extracellular space] + Sulfochenodeoxycholate [cytosol] + S-Glutathionyl-Ethacrynic-Acid [extracellular space] | several | - | SLCO1A2 | 11076394, 11076396, 14579113
Resistance-Nodulation-Cell Division (Rnd) Tcdb:2.A.60.1.14 | Bicarbonate [extracellular space] + Dopamine [cytosol] + S-Glutathionyl-Ethacrynic-Acid [extracellular space] -> Bicarbonate [cytosol] + Dopamine [extracellular space] + S-Glutathionyl-Ethacrynic-Acid [cytosol] | several | - | SLCO1A2 | 14579113
Resistance-Nodulation-Cell Division (Rnd) Tcdb:2.A.60.1.14 | Bicarbonate [cytosol] + L-Thyroxine [extracellular space] + S-Glutathionyl-Ethacrynic-Acid [cytosol] -> Bicarbonate [extracellular space] + L-Thyroxine [cytosol] + S-Glutathionyl-Ethacrynic-Acid [extracellular space] | several | - | SLCO1A2 | 11076396, 14579113
Transport of Deoxycholate, Antiport with Bicarbonate | Bicarbonate [extracellular space] + Deoxycholate [cytosol] <-> Bicarbonate [cytosol] + Deoxycholate [extracellular space] | several | - | - | 9334206
Resistance-Nodulation-Cell Division (Rnd) Tcdb:2.A.60.1.14 | Bicarbonate [cytosol] + Reduced Glutathione [cytosol] + Tauroursodeoxycholate [extracellular space] -> Bicarbonate [extracellular space] + Reduced Glutathione [extracellular space] + Tauroursodeoxycholate [cytosol] | several | - | SLCO1A2 | 11076394, 11076396, 14579113
Transport of Taurodeoxycholate, Antiport with Bicarbonate | Bicarbonate [extracellular space] + Taurodeoxycholic Acid [cytosol] <-> Bicarbonate [cytosol] + Taurodeoxycholic Acid [extracellular space] | several | - | - | 9334206
Resistance-Nodulation-Cell Division (Rnd) Tcdb:2.A.60.1.14 | Bicarbonate [cytosol] + L-Thyroxine [extracellular space] + 1-(S-Glutathionyl)-2,4-Dinitrobenzene [cytosol] -> Bicarbonate [extracellular space] + L-Thyroxine [cytosol] + 1-(S-Glutathionyl)-2,4-Dinitrobenzene [extracellular space] | several | - | SLCO1A2 | 11076396, 14579113
Transport of 5Beta-Cholestane-3Alpha, 7Alpha, 12Alpha, 24S, 25-Pentol, Atiport with Bicarbonate | Bicarbonate [extracellular space] + 5Beta-Cholestane-3Alpha,7Alpha,12Alpha,24S,25-Pentol [cytosol] <-> Bicarbonate [cytosol] + 5Beta-Cholestane-3Alpha,7Alpha,12Alpha,24S,25-Pentol [extracellular space] | several | - | - | 9334206
Resistance-Nodulation-Cell Division (Rnd) Tcdb:2.A.60.1.14 | Bicarbonate [cytosol] + S-Glutathionyl-Ethacrynic-Acid [cytosol] + 3,3',5'-Triiodothyronine [extracellular space] -> Bicarbonate [extracellular space] + S-Glutathionyl-Ethacrynic-Acid [extracellular space] + 3,3',5'-Triiodothyronine [cytosol] | several | - | SLCO1A2 | 11076396, 14579113
Resistance-Nodulation-Cell Division (Rnd) Tcdb:2.A.60.1.14 | Bicarbonate [cytosol] + Prostaglandin E2 [extracellular space] + 1-(S-Glutathionyl)-2,4-Dinitrobenzene [cytosol] -> Bicarbonate [extracellular space] + Prostaglandin E2 [cytosol] + 1-(S-Glutathionyl)-2,4-Dinitrobenzene [extracellular space] | several | - | SLCO1A2 | 11076396, 14579113
Resistance-Nodulation-Cell Division (Rnd) Tcdb:2.A.60.1.5 | Bicarbonate [cytosol] + Leukotriene B4 [extracellular space] + 1-(S-Glutathionyl)-2,4-Dinitrobenzene [cytosol] -> Bicarbonate [extracellular space] + Leukotriene B4 [cytosol] + 1-(S-Glutathionyl)-2,4-Dinitrobenzene [extracellular space] | several | - | SLCO1B1 | 11076396, 14579113
Resistance-Nodulation-Cell Division (Rnd) Tcdb:2.A.60.1.5 | Bicarbonate [cytosol] + Glutathionyl-Leuc4 [cytosol] + Prostaglandin-A2 [extracellular space] -> Bicarbonate [extracellular space] + Glutathionyl-Leuc4 [extracellular space] + Prostaglandin-A2 [cytosol] | several | - | SLCO1B1 | 11076396, 14579113
Transport of Prostaglandin A2, Lactate Antiport | (S)-Lactate [extracellular space] + Prostaglandin-A2 [cytosol] <-> (S)-Lactate [cytosol] + Prostaglandin-A2 [extracellular space] | several | - | - | 11997326
Major Facilitator (Mfs) Tcdb:2.A.1.13.1 | All-Trans-Retinoate [cytosol] + (S)-Lactate [extracellular space] <-> All-Trans-Retinoate [extracellular space] + (S)-Lactate [cytosol] | several | - | SLC16A1 | 12739169
Major Facilitator (Mfs) Tcdb:2.A.1.13.1 | (R)-3-Hydroxybutyrate [cytosol] + (S)-Lactate [extracellular space] <-> (R)-3-Hydroxybutyrate [extracellular space] + (S)-Lactate [cytosol] | several | - | SLC16A1 | 12739169
(R)-3-Hydroxybutanoate Transport via H+ Symport | H+ [extracellular space] + (R)-3-Hydroxybutyrate [extracellular space] <-> H+ [cytosol] + (R)-3-Hydroxybutyrate [cytosol] | several | - | - | 1408469, 16380372
Major Facilitator (Mfs) Tcdb:2.A.1.13.1 | (R)-3-Hydroxybutyrate [cytosol] + Pyruvate [extracellular space] <-> Pyruvate [cytosol] + (R)-3-Hydroxybutyrate [extracellular space] | several | - | SLC16A1 | 12739169
Major Facilitator (Mfs) Tcdb:2.A.1.13.1 | Acetate [extracellular space] + (R)-3-Hydroxybutyrate [cytosol] <-> Acetate [cytosol] + (R)-3-Hydroxybutyrate [extracellular space] | several | - | SLC16A1 | 12739169
Major Facilitator (Mfs) Tcdb:2.A.1.13.1 | Acetate [cytosol] + 2-Oxoglutarate [extracellular space] <-> 2-Oxoglutarate [cytosol] + Acetate [extracellular space] | several | - | SLC16A1 | 12739169
Active Transport | Sodium [extracellular space] + Acetate [extracellular space] -> Sodium [cytosol] + Acetate [cytosol] | several | - | - | 12107270, 12739169, 12829793, 17245649, 18375207, 8476015, 8557697, 9786900
Transport of 2-Oxoadipate by Alpha-Ketoglutarate Antiport | 2-Oxoadipate [cytosol] + 2-Oxoglutarate [extracellular space] <-> 2-Oxoglutarate [cytosol] + 2-Oxoadipate [extracellular space] | several | - | - | -
Transport of Homovanillate by Oat3 | Homovanillate [cytosol] + 2-Oxoglutarate [extracellular space] <-> 2-Oxoglutarate [cytosol] + Homovanillate [extracellular space] | several | - | SLC22A8 | 11967025, 12679720, 21865262
Major Facilitator (Mfs) Tcdb:2.A.1.13.1 | (R)-3-Hydroxybutyrate [cytosol] + Acetoacetate [extracellular space] <-> Acetoacetate [cytosol] + (R)-3-Hydroxybutyrate [extracellular space] | several | - | SLC16A1 | 12739169
Major Facilitator (Mfs) Tcdb:2.A.1.13.1 | Acetoacetate [cytosol] + All-Trans-Retinoate [extracellular space] <-> All-Trans-Retinoate [cytosol] + Acetoacetate [extracellular space] | several | - | SLC16A1 | 12739169
Acetoacetate Transport via Proton Symport | H+ [extracellular space] + Acetoacetate [extracellular space] <-> H+ [cytosol] + Acetoacetate [cytosol] | several | - | SLC16A1 or SLC16A7 | 10510291, 11101640, 12739169, 7835905, 8476015, 9425115, 9508842, 9649795, 9786900, 9824713
Retinoic Acid Transport | All-Trans-Retinoate [cytosol] <-> All-Trans-Retinoate [extracellular space] | several | - | - | 8630327
Major Facilitator (Mfs) Tcdb:2.A.1.13.1 | All-Trans-Retinoate [cytosol] + Butyrate [extracellular space] <-> Butyrate [cytosol] + All-Trans-Retinoate [extracellular space] | several | - | SLC16A1 | 12739169
Butyrate Transport via Proton Symport, Reversible | H+ [extracellular space] + Butyrate [extracellular space] <-> H+ [cytosol] + Butyrate [cytosol] | several | - | SLC16A1 | 10510291, 11827462, 12739169, 7835905, 8476015, 9508842, 9649795, 9824713
Major Facilitator (Mfs) Tcdb:2.A.1.13.1 | 2-Hydroxybutyrate [cytosol] + (R)-3-Hydroxybutyrate [extracellular space] <-> 2-Hydroxybutyrate [extracellular space] + (R)-3-Hydroxybutyrate [cytosol] | several | - | SLC16A1 | 12739169
2-Hydroxybutyrate Symport with Proton | H+ [extracellular space] + 2-Hydroxybutyrate [extracellular space] <-> H+ [cytosol] + 2-Hydroxybutyrate [cytosol] | several | - | SLC16A3 or SLC16A7 or SLC16A1 | 10510291, 11101640, 12739169, 7835905, 8476015, 9425115, 9508842, 9649795, 9786900, 9824713
Major Facilitator (Mfs) Tcdb:2.A.1.13.1 | 2-Hydroxybutyrate [cytosol] + Pyruvate [extracellular space] <-> Pyruvate [cytosol] + 2-Hydroxybutyrate [extracellular space] | several | - | SLC16A1 | 12739169
Transport of 15-Deoxy-Pgd2, Antiport with Lactate | (S)-Lactate [extracellular space] + 15-Deoxy-Pgd2 [cytosol] <-> (S)-Lactate [cytosol] + 15-Deoxy-Pgd2 [extracellular space] | several | - | - | 11997326
L-Lactate Reversible Transport via Proton Symport | H+ [extracellular space] + (S)-Lactate [extracellular space] <-> H+ [cytosol] + (S)-Lactate [cytosol] | several | - | SLC16A7 or SLC16A8 or SLC16A1 or SLC16A3 or BSG | 10493836, 10510291, 11101640, 11827462, 12739169, 7835905, 8476015, 9425115, 9508842, 9649795, 9786900, 9824713
Resistance-Nodulation-Cell Division (Rnd) Tcdb:2.A.60.1.5 | Bicarbonate [cytosol] + Prostaglandin E1 [extracellular space] + Glutathionyl-Leuc4 [cytosol] -> Bicarbonate [extracellular space] + Prostaglandin E1 [cytosol] + Glutathionyl-Leuc4 [extracellular space] | several | - | SLCO1B1 | 11076396, 14579113
Resistance-Nodulation-Cell Division (Rnd) Tcdb:2.A.60.1.5 | Bicarbonate [cytosol] + Prostaglandin E1 [extracellular space] + 1-(S-Glutathionyl)-2,4-Dinitrobenzene [cytosol] -> Bicarbonate [extracellular space] + Prostaglandin E1 [cytosol] + 1-(S-Glutathionyl)-2,4-Dinitrobenzene [extracellular space] | several | - | SLCO1B1 | 11076396, 14579113
Resistance-Nodulation-Cell Division (Rnd) Tcdb:2.A.60.1.5 | Bicarbonate [cytosol] + Glutathionyl-Leuc4 [cytosol] + Prostaglandin-F1Alpha [extracellular space] -> Bicarbonate [extracellular space] + Glutathionyl-Leuc4 [extracellular space] + Prostaglandin-F1Alpha [cytosol] | several | - | SLCO1B1 | 11076396, 14579113
Resistance-Nodulation-Cell Division (Rnd) Tcdb:2.A.60.1.5 | Bicarbonate [cytosol] + Prostaglandin H2 [extracellular space] + Glutathionyl-Leuc4 [cytosol] -> Bicarbonate [extracellular space] + Prostaglandin H2 [cytosol] + Glutathionyl-Leuc4 [extracellular space] | several | - | SLCO1B1 | 11076396, 14579113
Zinc (Zn2+)-Iron (Fe2+) Permease (Zip), Tcdb:2.A.53.2.2 | Bicarbonate [cytosol] + Sulfate [extracellular space] -> Bicarbonate [extracellular space] + Sulfate [cytosol] | several | - | SLC26A1 | 12759755
Transport of Methylmalonate, Antiport with Sulphate | Sulfate [extracellular space] + Methylmalonate [cytosol] <-> Sulfate [cytosol] + Methylmalonate [extracellular space] | several | - | - | 18213522
Transport of Methylmalonate, Antiport with Sulphite | Methylmalonate [cytosol] + Sulfite [extracellular space] <-> Sulfite [cytosol] + Methylmalonate [extracellular space] | several | - | - | 18213522
Transport of Methylmalonate, Antiport with Thio-Sulphate | Thiosulfate [extracellular space] + Methylmalonate [cytosol] <-> Thiosulfate [cytosol] + Methylmalonate [extracellular space] | several | - | - | 18213522
Transport of Methylmalonate, Antiport with Phsophate | Orthophosphate [extracellular space] + Methylmalonate [cytosol] <-> Orthophosphate [cytosol] + Methylmalonate [extracellular space] | several | - | - | 18213522
Dopa Transport by Ent4 | H+ [extracellular space] + Dopamine [extracellular space] <-> H+ [cytosol] + Dopamine [cytosol] | several | - | SLC29A4 | -
Secretion of Dopamine via Secretory Vesicle (ATP Driven) | H2O [cytosol] + ATP [cytosol] + Dopamine [cytosol] -> H+ [cytosol] + ADP [cytosol] + Orthophosphate [cytosol] + Dopamine [extracellular space] | several | 2.1.1.6 | SLC18A1 or SLC18A2 | 12827358, 15383652
Histamine Uniport | Histamine [extracellular space] <-> Histamine [cytosol] | several | - | SLC22A3 or SLC22A2 or SLC22A2 or SLC22A5 | 12883891
Histamine Secretion via Secretory Vesicle (ATP Driven) | H2O [cytosol] + ATP [cytosol] + Histamine [cytosol] -> H+ [cytosol] + ADP [cytosol] + Orthophosphate [cytosol] + Histamine [extracellular space] | several | 2.7.1.1 | SLC18A1 or SLC18A2 | 12827358, 15383652
ATP-Binding Cassette (ABC) Tcdb:3.A.1.201.2 | H2O [cytosol] + ATP [cytosol] + Taurochenodeoxycholate [cytosol] -> H+ [cytosol] + ADP [cytosol] + Orthophosphate [cytosol] + Taurochenodeoxycholate [extracellular space] | several | - | ABCB11 | 15297262, 17416343
Glycoside-Pentoside-Hexuronide (Gph):Cation Symporter Tcdb:2.A.28.1.1 | 2 Sodium [extracellular space] + Taurochenodeoxycholate [extracellular space] -> 2 Sodium [cytosol] + Taurochenodeoxycholate [cytosol] | several | - | SLC10A1 | 11076396, 11819755, 17404808, 6384004
2-Methylbutyrylglycine Transport, Extracellular | 3 Sodium [cytosol] + Chloride [cytosol] + 2-Methylbutyrylglycine [cytosol] <-> 3 Sodium [extracellular space] + Chloride [extracellular space] + 2-Methylbutyrylglycine [extracellular space] | several | - | SLC6A5 | 16899062, 2345678, 15817498, 12719981
Chloride Transport via Iodide Antiport | Chloride [extracellular space] + 2 Iodide [cytosol] -> Chloride [cytosol] + 2 Iodide [extracellular space] | several | - | SLC26A4 | 12759755
Transport of Iodide via Uniport | Iodide [extracellular space] <-> Iodide [cytosol] | several | - | SLC5A8 | 1217270
Na+ / Iodide Symport | 2 Sodium [extracellular space] + Iodide [extracellular space] <-> 2 Sodium [cytosol] + Iodide [cytosol] | several | - | SLC5A5 | 10893432, 11034615, 12679487, 12748858, 15546855, 8559252, 8806637, 9341168
Chloride Transport via Hydroxide Antiport (2:1) | H2O [cytosol] + 2 Chloride [extracellular space] -> H2O [extracellular space] + 2 Chloride [cytosol] | several | - | SLC26A6 or SLC26A6 or SLC26A6 | 12759755
Na+-Cl- Symport | Sodium [extracellular space] + Chloride [extracellular space] -> Sodium [cytosol] + Chloride [cytosol] | several | - | SLC12A3 | 12739168, 8528245, 8670281, 8812482
Transport of Guanidinoacetic Acid | 2 Sodium [extracellular space] + Chloride [extracellular space] + Guanidinoacetic Acid [extracellular space] -> 2 Sodium [cytosol] + Chloride [cytosol] + Guanidinoacetic Acid [cytosol] | several | - | - | -
Transport of Guanidinoacetic Acid | Guanidinoacetic Acid [extracellular space] <-> Guanidinoacetic Acid [cytosol] | several | - | - | -
Alanine Transport by B0At3 | Sodium [extracellular space] + L-Alanine [extracellular space] + Chloride [extracellular space] -> Sodium [cytosol] + L-Alanine [cytosol] + Chloride [cytosol] | several | - | SLC6A18 and CLTRN | -
L-Alanine/Glutamine Reversible Antiport | L-Alanine [extracellular space] + L-Glutamine [cytosol] <-> L-Alanine [cytosol] + L-Glutamine [extracellular space] | several | - | SLC3A2 and SLC7A10 | 10734121, 10863037, 14770310
L-Alanine/Glycine Reversible Antiport | L-Alanine [extracellular space] + Glycine [cytosol] <-> L-Alanine [cytosol] + Glycine [extracellular space] | several | - | SLC7A10 and SLC3A2 | 10734121, 10863037, 14770310
L-Alanine/L-Asparagine Na-Dependent Exchange (Asn-L In) | Sodium [extracellular space] + L-Alanine [cytosol] + L-Asparagine [extracellular space] -> Sodium [cytosol] + L-Alanine [extracellular space] + L-Asparagine [cytosol] | several | - | SLC1A5 | 14530974
L-Alanine/L-Asparagine Na-Dependent Exchange (Ala-L In) | Sodium [extracellular space] + L-Alanine [extracellular space] + L-Asparagine [cytosol] -> Sodium [cytosol] + L-Alanine [cytosol] + L-Asparagine [extracellular space] | several | - | SLC1A5 | 14530974
L-Alanine/L-Glutamine Na-Dependent Exchange (Gln-L In) | Sodium [extracellular space] + L-Alanine [cytosol] + L-Glutamine [extracellular space] -> Sodium [cytosol] + L-Alanine [extracellular space] + L-Glutamine [cytosol] | several | - | SLC1A5 | 14530974
L-Alanine/L-Threonine Na-Dependent Exchange (Ala-L In) | Sodium [extracellular space] + L-Alanine [extracellular space] + L-Threonine [cytosol] -> Sodium [cytosol] + L-Alanine [cytosol] + L-Threonine [extracellular space] | several | - | SLC1A4 or SLC1A5 | 14530974
Amino Acid-Polyamine-Organocation (Apc) Tcdb:2.A.3.8.1 | L-Alanine [extracellular space] + L-Serine [cytosol] <-> L-Alanine [cytosol] + L-Serine [extracellular space] | several | - | SLC7A5 | 14770309, 14770310
Amino Acid-Polyamine-Organocation (Apc) Tcdb:2.A.3.8.1 | L-Alanine [extracellular space] + L-Methionine [cytosol] <-> L-Alanine [cytosol] + L-Methionine [extracellular space] | several | - | SLC7A5 | 14770309, 14770310
Amino Acid-Polyamine-Organocation (Apc) Tcdb:2.A.3.8.1 | L-Alanine [extracellular space] + L-Phenylalanine [cytosol] <-> L-Alanine [cytosol] + L-Phenylalanine [extracellular space] | several | - | SLC7A5 | 14770309, 14770310
Amino Acid-Polyamine-Organocation (Apc) Tcdb:2.A.3.8.1 | L-Alanine [extracellular space] + L-Tyrosine [cytosol] <-> L-Alanine [cytosol] + L-Tyrosine [extracellular space] | several | - | SLC7A5 | 14770309, 14770310
Amino Acid-Polyamine-Organocation (Apc) Tcdb:2.A.3.8.1 | L-Alanine [extracellular space] + L-Cysteine [cytosol] <-> L-Alanine [cytosol] + L-Cysteine [extracellular space] | several | - | SLC7A5 | 14770309, 14770310
Amino Acid-Polyamine-Organocation (Apc) Tcdb:2.A.3.8.1 | L-Alanine [extracellular space] + L-Leucine [cytosol] <-> L-Alanine [cytosol] + L-Leucine [extracellular space] | several | - | SLC7A5 | 14770309, 14770310
Amino Acid-Polyamine-Organocation (Apc) Tcdb:2.A.3.8.1 | L-Alanine [extracellular space] + L-Proline [cytosol] <-> L-Alanine [cytosol] + L-Proline [extracellular space] | several | - | SLC7A5 | 14770309, 14770310
Amino Acid-Polyamine-Organocation (Apc) Tcdb:2.A.3.8.1 | L-Alanine [extracellular space] + L-Asparagine [cytosol] <-> L-Alanine [cytosol] + L-Asparagine [extracellular space] | several | - | SLC7A5 | 14770309, 14770310
Amino Acid-Polyamine-Organocation (Apc) Tcdb:2.A.3.8.1 | L-Alanine [extracellular space] + L-Valine [cytosol] <-> L-Alanine [cytosol] + L-Valine [extracellular space] | several | - | SLC7A5 | 14770309, 14770310
Amino Acid-Polyamine-Organocation (Apc) Tcdb:2.A.3.8.1 | L-Alanine [extracellular space] + L-Threonine [cytosol] <-> L-Alanine [cytosol] + L-Threonine [extracellular space] | several | - | SLC7A5 | 14770309, 14770310
Amino Acid-Polyamine-Organocation (Apc) Tcdb:2.A.3.8.1 | L-Alanine [extracellular space] + L-Homoserine [cytosol] <-> L-Alanine [cytosol] + L-Homoserine [extracellular space] | several | - | SLC7A5 | 14770309, 14770310
Amino Acid-Polyamine-Organocation (Apc) Tcdb:2.A.3.8.1 | L-Alanine [extracellular space] + L-Isoleucine [cytosol] <-> L-Alanine [cytosol] + L-Isoleucine [extracellular space] | several | - | SLC7A5 | 14770309, 14770310
Y+Lat2 Utilized Transport | Sodium [extracellular space] + L-Alanine [cytosol] + L-Tryptophan [extracellular space] -> Sodium [cytosol] + L-Alanine [extracellular space] + L-Tryptophan [cytosol] | several | - | SLC7A6 | 14770309, 14770310
Y+Lat2 Utilized Transport | Sodium [extracellular space] + L-Alanine [extracellular space] + L-Leucine [cytosol] -> Sodium [cytosol] + L-Alanine [cytosol] + L-Leucine [extracellular space] | several | - | SLC7A6 | 14770309, 14770310
Y+Lat2 Utilized Transport | Sodium [extracellular space] + L-Alanine [cytosol] + L-Phenylalanine [extracellular space] -> Sodium [cytosol] + L-Alanine [extracellular space] + L-Phenylalanine [cytosol] | several | - | SLC7A6 | 14770309, 14770310
Y+Lat2 Utilized Transport | Sodium [extracellular space] + L-Alanine [extracellular space] + L-Proline [cytosol] -> Sodium [cytosol] + L-Alanine [cytosol] + L-Proline [extracellular space] | several | - | SLC7A6 | 14770309, 14770310
Y+Lat2 Utilized Transport | Sodium [extracellular space] + L-Alanine [cytosol] + L-Tyrosine [extracellular space] -> Sodium [cytosol] + L-Alanine [extracellular space] + L-Tyrosine [cytosol] | several | - | SLC7A6 | 14770309, 14770310
Y+Lat2 Utilized Transport | Sodium [extracellular space] + L-Alanine [extracellular space] + L-Valine [cytosol] -> Sodium [cytosol] + L-Alanine [cytosol] + L-Valine [extracellular space] | several | - | SLC7A6 | 14770309, 14770310
Y+Lat2 Utilized Transport | Sodium [extracellular space] + L-Alanine [cytosol] + L-Leucine [extracellular space] -> Sodium [cytosol] + L-Alanine [extracellular space] + L-Leucine [cytosol] | several | - | SLC7A6 | 14770309, 14770310
Y+Lat2 Utilized Transport | Sodium [extracellular space] + L-Alanine [extracellular space] + L-Homoserine [cytosol] -> Sodium [cytosol] + L-Alanine [cytosol] + L-Homoserine [extracellular space] | several | - | SLC7A6 | 14770309, 14770310
Y+Lat2 Utilized Transport | Sodium [extracellular space] + L-Alanine [cytosol] + L-Proline [extracellular space] -> Sodium [cytosol] + L-Alanine [extracellular space] + L-Proline [cytosol] | several | - | SLC7A6 | 14770309, 14770310
Y+Lat2 Utilized Transport | Sodium [extracellular space] + L-Alanine [extracellular space] + L-Isoleucine [cytosol] -> Sodium [cytosol] + L-Alanine [cytosol] + L-Isoleucine [extracellular space] | several | - | SLC7A6 | 14770309, 14770310
Y+Lat2 Utilized Transport | Sodium [extracellular space] + L-Alanine [cytosol] + L-Valine [extracellular space] -> Sodium [cytosol] + L-Alanine [extracellular space] + L-Valine [cytosol] | several | - | SLC7A6 | 14770309, 14770310
Y+Lat2 Utilized Transport | Sodium [extracellular space] + L-Alanine [extracellular space] + L-Lysine [cytosol] -> Sodium [cytosol] + L-Alanine [cytosol] + L-Lysine [extracellular space] | several | - | SLC7A6 | 14770309, 14770310
Y+Lat2 Utilized Transport | Sodium [extracellular space] + L-Alanine [cytosol] + L-Homoserine [extracellular space] -> Sodium [cytosol] + L-Alanine [extracellular space] + L-Homoserine [cytosol] | several | - | SLC7A6 | 14770309, 14770310
Y+Lat2 Utilized Transport | Sodium [extracellular space] + L-Alanine [extracellular space] + L-Arginine [cytosol] -> Sodium [cytosol] + L-Alanine [cytosol] + L-Arginine [extracellular space] | several | - | SLC7A6 | 14770309, 14770310
Amino Acid-Polyamine-Organocation (Apc) Tcdb:2.A.3.8.15 | L-Alanine [cytosol] + L-Lysine [extracellular space] -> L-Alanine [extracellular space] + L-Lysine [cytosol] | several | - | SLC7A9 | 14770309, 14770310
Y+Lat2 Utilized Transport | Sodium [extracellular space] + L-Alanine [extracellular space] + L-Histidine [cytosol] -> Sodium [cytosol] + L-Alanine [cytosol] + L-Histidine [extracellular space] | several | - | SLC7A6 | 14770309, 14770310
Amino Acid-Polyamine-Organocation (Apc) Tcdb:2.A.3.8.15 | L-Alanine [cytosol] + L-Arginine [extracellular space] -> L-Alanine [extracellular space] + L-Arginine [cytosol] | several | - | SLC7A9 | 14770309, 14770310
L-Alanine Reversible Transport via Proton Symport | H+ [extracellular space] + L-Alanine [extracellular space] <-> H+ [cytosol] + L-Alanine [cytosol] | several | - | SLC36A2 or SLC36A1 | 11390972, 11959859
Y+Lat2 Utilized Transport | Sodium [extracellular space] + Glycine [extracellular space] + L-Arginine [cytosol] -> Sodium [cytosol] + Glycine [cytosol] + L-Arginine [extracellular space] | several | - | SLC7A6 | 14770309, 14770310
L-Arginine Transport in via Sodium Symport | Sodium [extracellular space] + L-Arginine [extracellular space] -> Sodium [cytosol] + L-Arginine [cytosol] | several | - | SLC6A14 | 11133652, 12719981
Y+Lat2 Utilized Transport | Sodium [extracellular space] + L-Glutamine [extracellular space] + L-Arginine [cytosol] -> Sodium [cytosol] + L-Glutamine [cytosol] + L-Arginine [extracellular space] | several | - | SLC7A6 | 14770309, 14770310
Amino Acid-Polyamine-Organocation (Apc) Tcdb:2.A.3.8.15 | L-Serine [cytosol] + L-Arginine [extracellular space] -> L-Serine [extracellular space] + L-Arginine [cytosol] | several | - | SLC7A9 | 14770309, 14770310
Y+Lat2 Utilized Transport | Sodium [extracellular space] + L-Serine [extracellular space] + L-Arginine [cytosol] -> Sodium [cytosol] + L-Serine [cytosol] + L-Arginine [extracellular space] | several | - | SLC7A6 | 14770309, 14770310
Amino Acid-Polyamine-Organocation (Apc) Tcdb:2.A.3.8.15 | L-Arginine [extracellular space] + L-Methionine [cytosol] -> L-Arginine [cytosol] + L-Methionine [extracellular space] | several | - | SLC7A9 | 14770309, 14770310
Y+Lat2 Utilized Transport | Sodium [extracellular space] + L-Arginine [cytosol] + L-Methionine [extracellular space] -> Sodium [cytosol] + L-Arginine [extracellular space] + L-Methionine [cytosol] | several | - | SLC7A6 | 14770309, 14770310
Amino Acid-Polyamine-Organocation (Apc) Tcdb:2.A.3.8.15 | L-Arginine [extracellular space] + L-Tryptophan [cytosol] -> L-Arginine [cytosol] + L-Tryptophan [extracellular space] | several | - | SLC7A9 | 14770309, 14770310
Y+Lat2 Utilized Transport | Sodium [extracellular space] + L-Arginine [cytosol] + L-Tryptophan [extracellular space] -> Sodium [cytosol] + L-Arginine [extracellular space] + L-Tryptophan [cytosol] | several | - | SLC7A6 | 14770309, 14770310
Amino Acid-Polyamine-Organocation (Apc) Tcdb:2.A.3.8.15 | L-Arginine [extracellular space] + L-Phenylalanine [cytosol] -> L-Arginine [cytosol] + L-Phenylalanine [extracellular space] | several | - | SLC7A9 | 14770309, 14770310
Y+Lat2 Utilized Transport | Sodium [extracellular space] + L-Arginine [cytosol] + L-Phenylalanine [extracellular space] -> Sodium [cytosol] + L-Arginine [extracellular space] + L-Phenylalanine [cytosol] | several | - | SLC7A6 | 14770309, 14770310
Amino Acid-Polyamine-Organocation (Apc) Tcdb:2.A.3.8.15 | L-Cysteine [cytosol] + L-Arginine [extracellular space] -> L-Cysteine [extracellular space] + L-Arginine [cytosol] | several | - | SLC7A9 | 14770309, 14770310
Y+Lat2 Utilized Transport | Sodium [extracellular space] + L-Arginine [cytosol] + L-Tyrosine [extracellular space] -> Sodium [cytosol] + L-Arginine [extracellular space] + L-Tyrosine [cytosol] | several | - | SLC7A6 | 14770309, 14770310
Amino Acid-Polyamine-Organocation (Apc) Tcdb:2.A.3.8.15 | L-Arginine [extracellular space] + L-Leucine [cytosol] -> L-Arginine [cytosol] + L-Leucine [extracellular space] | several | - | SLC7A9 | 14770309, 14770310
Y+Lat2 Utilized Transport | Sodium [extracellular space] + L-Cysteine [extracellular space] + L-Arginine [cytosol] -> Sodium [cytosol] + L-Cysteine [cytosol] + L-Arginine [extracellular space] | several | - | SLC7A6 | 14770309, 14770310
Amino Acid-Polyamine-Organocation (Apc) Tcdb:2.A.3.8.15 | L-Arginine [extracellular space] + L-Proline [cytosol] -> L-Arginine [cytosol] + L-Proline [extracellular space] | several | - | SLC7A9 | 14770309, 14770310
Y+Lat2 Utilized Transport | Sodium [extracellular space] + L-Arginine [cytosol] + L-Proline [extracellular space] -> Sodium [cytosol] + L-Arginine [extracellular space] + L-Proline [cytosol] | several | - | SLC7A6 | 14770309, 14770310
Amino Acid-Polyamine-Organocation (Apc) Tcdb:2.A.3.8.15 | L-Asparagine [cytosol] + L-Arginine [extracellular space] -> L-Asparagine [extracellular space] + L-Arginine [cytosol] | several | - | SLC7A9 | 14770309, 14770310
Y+Lat2 Utilized Transport | Sodium [extracellular space] + L-Asparagine [extracellular space] + L-Arginine [cytosol] -> Sodium [cytosol] + L-Asparagine [cytosol] + L-Arginine [extracellular space] | several | - | SLC7A6 | 14770309, 14770310
Amino Acid-Polyamine-Organocation (Apc) Tcdb:2.A.3.8.15 | L-Arginine [extracellular space] + L-Valine [cytosol] -> L-Arginine [cytosol] + L-Valine [extracellular space] | several | - | SLC7A9 | 14770309, 14770310
Y+Lat2 Utilized Transport | Sodium [extracellular space] + L-Arginine [cytosol] + L-Valine [extracellular space] -> Sodium [cytosol] + L-Arginine [extracellular space] + L-Valine [cytosol] | several | - | SLC7A6 | 14770309, 14770310
Amino Acid-Polyamine-Organocation (Apc) Tcdb:2.A.3.8.15 | L-Threonine [cytosol] + L-Arginine [extracellular space] -> L-Threonine [extracellular space] + L-Arginine [cytosol] | several | - | SLC7A9 | 14770309, 14770310
Y+Lat2 Utilized Transport | Sodium [extracellular space] + L-Threonine [extracellular space] + L-Arginine [cytosol] -> Sodium [cytosol] + L-Threonine [cytosol] + L-Arginine [extracellular space] | several | - | SLC7A6 | 14770309, 14770310
Amino Acid-Polyamine-Organocation (Apc) Tcdb:2.A.3.8.15 | L-Arginine [extracellular space] + L-Homoserine [cytosol] -> L-Arginine [cytosol] + L-Homoserine [extracellular space] | several | - | SLC7A9 | 14770309, 14770310
Y+Lat2 Utilized Transport | Sodium [extracellular space] + L-Arginine [cytosol] + L-Homoserine [extracellular space] -> Sodium [cytosol] + L-Arginine [extracellular space] + L-Homoserine [cytosol] | several | - | SLC7A6 | 14770309, 14770310
Amino Acid-Polyamine-Organocation (Apc) Tcdb:2.A.3.8.15 | L-Arginine [extracellular space] + L-Isoleucine [cytosol] -> L-Arginine [cytosol] + L-Isoleucine [extracellular space] | several | - | SLC7A9 | 14770309, 14770310
Y+Lat2 Utilized Transport | Sodium [extracellular space] + L-Arginine [cytosol] + L-Isoleucine [extracellular space] -> Sodium [cytosol] + L-Arginine [extracellular space] + L-Isoleucine [cytosol] | several | - | SLC7A6 | 14770309, 14770310
L-Arginine Transport via Diffusion | L-Arginine [extracellular space] <-> L-Arginine [cytosol] | several | - | SLC7A1 or SLC7A2 or SLC7A3 | 21749716
Amino Acid-Polyamine-Organocation (Apc) Tcdb:2.A.3.8.1 | Glycine [extracellular space] + L-Isoleucine [cytosol] <-> Glycine [cytosol] + L-Isoleucine [extracellular space] | several | - | SLC7A5 | 14770309, 14770310
D-Alanine/Glycine Reversible Antiport | D-Alanine [extracellular space] + Glycine [cytosol] <-> D-Alanine [cytosol] + Glycine [extracellular space] | several | - | SLC7A10 and SLC3A2 | 10734121, 10863037, 14770310
Transport of Glycine  via Sodium Symport | Sodium [extracellular space] + Glycine [extracellular space] -> Sodium [cytosol] + Glycine [cytosol] | several | - | SLC38A1 or SLC6A14 or SLC38A2 or SLC38A4 or (SLC6A19 and CLTRN) or (SLC6A19 and ACE2) | 10747860, 10891391, 10930503, 11325958, 11342143, 11414754
Amino Acid-Polyamine-Organocation (Apc) Tcdb:2.A.3.8.1 | L-Glutamine [cytosol] + Glycine [extracellular space] <-> L-Glutamine [extracellular space] + Glycine [cytosol] | several | - | SLC7A5 | 14770309, 14770310
L-Glutamine/L-Asparagine Na-Dependent Exchange (Gln-L In) | Sodium [extracellular space] + L-Asparagine [cytosol] + L-Glutamine [extracellular space] -> Sodium [cytosol] + L-Asparagine [extracellular space] + L-Glutamine [cytosol] | several | - | SLC1A5 | 14530974
L-Glutamine/L-Asparagine Na-Dependent Exchange (Asn-L In) | Sodium [extracellular space] + L-Asparagine [extracellular space] + L-Glutamine [cytosol] -> Sodium [cytosol] + L-Asparagine [cytosol] + L-Glutamine [extracellular space] | several | - | SLC1A5 | 14530974
Asparagine Transport (Na, H Coupled) | H+ [cytosol] + 2 Sodium [extracellular space] + L-Asparagine [extracellular space] <-> H+ [extracellular space] + 2 Sodium [cytosol] + L-Asparagine [cytosol] | several | - | SLC38A5 or SLC38A3 | 10823827, 12845534
Amino Acid-Polyamine-Organocation (Apc) Tcdb:2.A.3.8.1 | L-Asparagine [cytosol] + Glycine [extracellular space] <-> L-Asparagine [extracellular space] + Glycine [cytosol] | several | - | SLC7A5 | 14770309, 14770310
L-Serine/L-Asparagine Na-Dependent Exchange (Asn-L In) | Sodium [extracellular space] + L-Asparagine [extracellular space] + L-Serine [cytosol] -> Sodium [cytosol] + L-Asparagine [cytosol] + L-Serine [extracellular space] | several | - | SLC1A5 | 14530974

Subsystem: Transport, extracellular